Reactions with no subsystem in Escherichia coli DEC2C
Subsystem of AGORA2 Escherichia coli DEC2C, a genome-scale metabolic model of Escherichia coli DEC2C, version 2.01. It holds 39 reactions and 17 genes.

1. ATP synthase (four protons for one ATP), periplasmatic
   ADP [cytosol] + 4 H+ [periplasm] + phosphate [cytosol] -> ATP [cytosol] + H2O [cytosol] + 3 H+ [cytosol]

2. cytochrome oxidase bd (ubiquinol-8: 2 protons), periplasmatic
   2 H+ [cytosol] + 0.5 O2 [cytosol] + Ubiquinol-8 [cytosol] -> H2O [cytosol] + 2 H+ [periplasm] + Ubiquinone-8 [cytosol]

3. formate dehydrogenase (quinone-8: 2 protons), periplasmatic
   Formate [cytosol] + 3 H+ [cytosol] + Ubiquinone-8 [cytosol] -> CO2 [cytosol] + 2 H+ [periplasm] + Ubiquinol-8 [cytosol]

4. FMNH2-dependent monooxygenase, EC 1.14.14.5
   Reduced FMN + Isethionic acid + O2 -> FMN + glycolaldehyde + H2O + H+ + Sulfite  (cytosol)
   Genes: WP_000055990.1 or BF07_RS19645

5. FMNH2-dependent monooxygenase (methanesulfonate), EC 1.14.14.34, 1.14.14.5, 1.14.14.
   Reduced FMN + methanesulfonate + O2 -> formaldehyde + FMN + H2O + H+ + Sulfite  (cytosol)
   Genes: BF07_RS19645 or WP_000055990.1

6. FMNH2-dependent monooxygenase (ethanesulfonate)
   ethanesulfonate + Reduced FMN + O2 -> Acetaldehyde + FMN + H2O + H+ + Sulfite  (cytosol)
   Genes: BF07_RS19645 or WP_000055990.1

7. FMNH2-dependent monooxygenase (butanesulfonate), EC 1.14.14.5
   butanesulfonate + Reduced FMN + O2 -> Butanal + FMN + H2O + H+ + Sulfite  (cytosol)
   Genes: BF07_RS19645 or WP_000055990.1

8. FMN-dependent monooxygenase (hexanesulfonate)
   Reduced FMN + hexanesulfonate + O2 -> FMN + H2O + H+ + hexanal + Sulfite  (cytosol)
   Genes: BF07_RS19645 or WP_000055990.1

9. FMNH2-dependent monooxygenase (sulfoacetate)
   Reduced FMN + O2 + sulfoacetate -> FMN + glyoxylate + H2O + H+ + Sulfite  (cytosol)
   Genes: WP_000055990.1 or BF07_RS19645

10. Fe2 NAD oxidoreductase
   2 Fe2+ + H+ + NAD+ <-> 2 Fe3+ + NADH  (cytosol)
   Genes: BF07_RS20400

11. bio1
   0.0030965 10-Formyltetrahydrofolate + 0.0030965 2-Demethylmenaquinone 8 + 0.0030965 5-Methyltetrahydrofolate + 0.0030965 acyl carrier protein + 0.025011 Peptidoglycan polymer (n subunits) + 0.0030965 Adenosylcobalamin + 0.42793 L-alanine + 0.0030965 S-Adenosyl-L-methionine + 0.2467 L-arginine + 0.20083 L-asparagine + 0.20083 L-aspartate + 40.1102 ATP + 0.0030965 calcium(2+) + 0.0030965 Chloride + 0.010648 cardiolipin (tetraoctadecanoyl, n-C18:0) + 0.010648 cardiolipin (14-methyl-hexadecanoyl, anteiso-C17) + 0.010648 cardiolipin (15-methyl-hexadecanoyl, iso-C17) + 0.0030965 CoA + 0.0030965 Co2+ + 0.025011 core oligosaccharide lipid A + 0.084104 CTP + 0.0030965 Cu2+ + 0.076147 L-cysteine + 0.015892 dATP + 0.016149 dCTP + 0.016149 dGTP + DNA replication + 0.02504 dTDP-L-rhamnose + 0.015892 dTTP + 0.0030965 FAD + 0.0030965 Fe2+ + 0.0030965 Fe3+ + 0.21909 L-glutamine + 0.21909 L-glutamate + 0.50987 Glycine + 0.0030965 Reduced glutathione + 0.13541 GTP + 35.5403 H2O + 0.079264 L-histidine + 0.2418 L-isoleucine + 0.0030965 potassium + 0.02504 KDO(2)-lipid IV(A) with laurate + 0.37539 L-leucine + 0.28544 L-lysine + 0.1278 L-methionine + 0.0030965 magnesium + 0.0030965 Mn2+ + 0.0030965 Menaquinone 8 + 0.0030965 NAD+ + 0.0030965 NADP+ + 0.010648 phosphatidylethanolamine (dioctadecanoyl, n-C18:0) + 0.010648 Phosphatidylethanolamine (14-methyl-hexadecanoyl, anteiso-C17) + 0.010648 Phosphatidylethanolamine (15-methyl-hexadecanoyl, iso-C17) + 0.010648 Phosphatidylglycerol (dioctadecanoyl, n-C18:0) + 0.010648 Phosphatidylglycerol (14-methyl-hexadecanoyl, anteiso-C17) + 0.010648 Phosphatidylglycerol (15-methyl-hexadecanoyl, iso-C17) + 0.15452 L-phenylalanine + 0.0030965 Protoheme + 0.18435 L-proline + Protein biosynthesis + 0.0030965 Putrescine + 0.0030965 Pyridoxal 5-phosphate + 0.0030965 Ubiquinone-8 + 0.0030965 Riboflavin + RNA transcription + 0.17946 L-serine + 0.0030965 Siroheme + 0.0030965 sulfate + 0.0030965 Spermidine + 0.0030965 5,6,7,8-Tetrahydrofolate + 0.0030965 Thiamine diphosphate + 0.21107 L-threonine + 0.047202 L-tryptophan + 0.12068 L-tyrosine + 0.025011 Undecaprenyl diphosphate + 0.090832 UTP + 0.35223 L-valine + 0.0030965 Zinc -> 0.025011 Peptidoglycan polymer (n-1 subunits) + 40 ADP + 0.0030965 apoprotein + Produced biomass + 0.0030965 Cobinamide + 0.0030965 5,6-Dimethylbenzimidazole + 40 H+ + 39.9969 phosphate + 0.4846 Diphosphate  (cytosol)

12. flavin reductase (NAD), EC 1.5.1.36, 1.5.1.41
   H+ + NADH + Riboflavin -> NAD+ + Reduced riboflavin  (cytosol)
   Genes: BF07_RS21860

13. frdo, EC 1.18.1.2
   Reduced ferredoxin + NADP+ -> Oxidized ferredoxin + H+ + NADPH  (cytosol)
   Genes: WP_000796345.1 or BF07_RS03590

14. hydrogen:ferredoxin oxidoreductase, EC 1.12.7.2
   Reduced ferredoxin -> Oxidized ferredoxin + Hydrogen  (cytosol)

15. hydrogenase (ubiquinone-8: 2 protons), periplasmatic
   Hydrogen [cytosol] + 2 H+ [cytosol] + Ubiquinone-8 [cytosol] -> 2 H+ [periplasm] + Ubiquinol-8 [cytosol]

16. Hydrogenase (menaquinone8: 2 protons), periplasmatic
   Hydrogen [cytosol] + 2 H+ [cytosol] + Menaquinone 8 [cytosol] -> 2 H+ [periplasm] + Menaquinol 8 [cytosol]

17. Cytochrome oxidase, proton pump (Menaquinol), periplasmatic
   4 H+ [cytosol] + Menaquinol 8 [cytosol] + 0.5 O2 [cytosol] -> H2O [cytosol] + 4 H+ [periplasm] + Menaquinone 8 [cytosol]

18. NADH dehydrogenase (menaquinone-8 & 0 protons), EC 1.6.5.3
   H+ + Menaquinone 8 + NADH -> Menaquinol 8 + NAD+  (cytosol)
   Genes: WP_001340043.1 or BF07_RS18770

19. cytochrome oxidase bd (menaquinol-8: 2 protons), periplasmatic
   2 H+ [cytosol] + Menaquinol 8 [cytosol] + 0.5 O2 [cytosol] -> H2O [cytosol] + 2 H+ [periplasm] + Menaquinone 8 [cytosol]

20. Dimethyl sulfoxide reductase (Menaquinol 8), EC 1.8.5.3
   Dimethyl sulfoxide + Menaquinol 8 -> Dimethyl sulfide + H2O + Menaquinone 8  (cytosol)
   Genes: BF07_RS19825 and BF07_RS19835 and BF07_RS19830

21. Dimethyl sulfoxide reductase (Menaquinol), periplasmatic
   Dimethyl sulfoxide [periplasm] + Menaquinol 8 [cytosol] -> Dimethyl sulfide [periplasm] + H2O [periplasm] + Menaquinone 8 [cytosol]

22. Ammonia-forming cytochrome c nitrite reductase, periplasmic (Menaquinol), periplasmatic
   2 H+ [periplasm] + 3 Menaquinol 8 [cytosol] + Nitrite [periplasm] -> 2 H2O [periplasm] + 3 Menaquinone 8 [cytosol] + Ammonium [periplasm]

23. Nitrate reductase (Menaquinol-8), periplasmatic
   2 H+ [cytosol] + Menaquinol 8 [cytosol] + Nitrate [cytosol] -> H2O [cytosol] + 2 H+ [periplasm] + Menaquinone 8 [cytosol] + Nitrite [cytosol]

24. Cytochrome c nitrite reductase, EC 1.7.2.2
   6 Ferricytochrome c + 2 H2O + Ammonium <-> 6 Ferrocytochrome C + 8 H+ + Nitrite  (cytosol)
   Genes: BF07_RS02515

25. Respiratory nitrate reductase, periplasmic (Menaquinol), periplasmatic
   Menaquinol 8 [cytosol] + Nitrate [periplasm] -> H2O [periplasm] + Menaquinone 8 [cytosol] + Nitrite [periplasm]

26. Ammonia-forming cytochrome c nitrite reductase, periplasmic (Ubiquinol), periplasmatic
   2 H+ [periplasm] + Nitrite [periplasm] + 3 Ubiquinol-8 [cytosol] -> 2 H2O [periplasm] + Ammonium [periplasm] + 3 Ubiquinone-8 [cytosol]

27. Trimethylamine N-oxide reductase (menaquinol 8), EC 1.6.6.9
   H+ + Menaquinol 8 + Trimethylamine N-oxide -> H2O + Menaquinone 8 + trimethylamine  (cytosol)
   Genes: BF07_RS19825 and BF07_RS19830 and BF07_RS19835

28. Trimethylamine N-oxide reductase menaquinol 8 (extracellular) irreversible, periplasmatic
   H+ [periplasm] + Menaquinol 8 [cytosol] + Trimethylamine N-oxide [periplasm] -> H2O [periplasm] + Menaquinone 8 [cytosol] + trimethylamine [periplasm]

29. Trimethylamine N-oxide reductase demethylmenaquinol 8 (extracellular), periplasmatic
   2-Demethylmenaquinol 8 [cytosol] + H+ [periplasm] + Trimethylamine N-oxide [periplasm] <-> 2-Demethylmenaquinone 8 [cytosol] + H2O [periplasm] + trimethylamine [periplasm]

30. Hydrogenase (Demethylmenaquinone-8: 2 protons), EC 1.12.99.6
   2-Demethylmenaquinone 8 + Hydrogen -> 2-Demethylmenaquinol 8  (cytosol)
   Genes: (BF07_RS08370 or BF07_RS19485) and (BF07_RS19480 or BF07_RS08385)

31. Dimethyl sulfoxide reductase (Demethylmenaquinol 8), EC 1.8.5.3
   2-Demethylmenaquinol 8 + Dimethyl sulfoxide -> 2-Demethylmenaquinone 8 + Dimethyl sulfide + H2O  (cytosol)
   Genes: BF07_RS19830 and BF07_RS19835 and BF07_RS19825

32. NADH dehydrogenase (demethylmenaquinone-8 & 0 protons), EC 1.6.5.3
   2-Demethylmenaquinone 8 + H+ + NADH -> 2-Demethylmenaquinol 8 + NAD+  (cytosol)
   Genes: BF07_RS18770 or WP_001340043.1

33. Dimethyl sulfoxide reductase (2-demethylmenaquinone), periplasmatic
   2-Demethylmenaquinol 8 [cytosol] + Dimethyl sulfoxide [periplasm] -> 2-Demethylmenaquinone 8 [cytosol] + Dimethyl sulfide [periplasm] + H2O [periplasm]

34. Trimethylamine N-oxide reductase (demethylmenaquinol 8), EC 1.6.6.9
   2-Demethylmenaquinol 8 + H+ + Trimethylamine N-oxide -> 2-Demethylmenaquinone 8 + H2O + trimethylamine  (cytosol)
   Genes: BF07_RS19835 and BF07_RS19830 and BF07_RS19825

35. NADH dehydrogenase (ubiquinone-8 ), EC 1.6.5.3
   H+ + NADH + Ubiquinone-8 -> NAD+ + Ubiquinol-8  (cytosol)
   Genes: WP_001340043.1 or BF07_RS18770

36. NADH dehydrogenase (ubiquinone-8 & 3.5 protons), periplasmatic
   4.5 H+ [cytosol] + NADH [cytosol] + Ubiquinone-8 [cytosol] -> 3.5 H+ [periplasm] + NAD+ [cytosol] + Ubiquinol-8 [cytosol]

37. Nitrate reductase (Ubiquinol-8), periplasmatic
   2 H+ [cytosol] + Nitrate [cytosol] + Ubiquinol-8 [cytosol] -> H2O [cytosol] + 2 H+ [periplasm] + Nitrite [cytosol] + Ubiquinone-8 [cytosol]

38. Respiratory nitrate reductase, periplasmic (Ubiquinol), periplasmatic
   Nitrate [periplasm] + Ubiquinol-8 [cytosol] -> H2O [periplasm] + Nitrite [periplasm] + Ubiquinone-8 [cytosol]

39. sn-glycerol 3-phosphate:quinone oxidoreductase
   Glycerol 3-phosphate + Chinone <-> Dihydroxyacetone phosphate + Hydroquinone  (cytosol)
   Genes: WP_000448158.1

Genes: BF07_RS19825, BF07_RS19835, BF07_RS19830, WP_000055990.1, BF07_RS19645, BF07_RS20400, BF07_RS21860, WP_000796345.1, BF07_RS03590, BF07_RS08370, BF07_RS19485, BF07_RS19480, BF07_RS08385, WP_001340043.1, BF07_RS18770, BF07_RS02515, WP_000448158.1